One subsystem of AGORA 1.03 Yersinia pseudotuberculosis YPIII, a genome-scale metabolic model of Yersinia pseudotuberculosis YPIII: 14 reactions and 15 genes.

1. Erythrose 4-phosphate dehydrogenase, EC 1.2.1.72
   D-Erythrose 4-phosphate + H2O + NAD+ <=> 4-Phospho-D-erythronate + 2 H+ + NADH  (cytosol)
   Genes: 502800.3.peg.2068

2. Erythronate 4-phosphate (4per) dehydrogenase, EC 1.1.1.290
   4-Phospho-D-erythronate + NAD+ <=> H+ + NADH + 2-Oxo-3-hydroxy-4-phosphobutanoate  (cytosol)
   Genes: 502800.3.peg.1506 or 502800.3.peg.1558 or 502800.3.peg.2736 or 502800.3.peg.846

3. O-Phospho-4-hydroxy-L-threonine:2-oxoglutarate aminotransferase, EC 2.6.1.52
   L-glutamate(1-) + 2-Oxo-3-hydroxy-4-phosphobutanoate <=> 2-Oxoglutarate + O-Phospho-4-hydroxy-L-threonine  (cytosol)
   Genes: 502800.3.peg.3525

4. 4-Hydroxy-L-threonine synthase, EC 4.2.3, 4.2.3.1
   H2O + O-Phospho-4-hydroxy-L-threonine => 4-Hydroxy-L-threonine + phosphate  (cytosol)
   Genes: g.1842.peg.3236

5. Pyridoxine 5-phosphate synthase
   1-deoxy-D-xylulose 5-phosphate + NAD+ + O-Phospho-4-hydroxy-L-threonine => CO2 + 2 H2O + H+ + NADH + Pyridoxine 5-phosphate + phosphate  (cytosol)
   Genes: 502800.3.peg.1176

6. Pyridoxine 5-Phosphate Oxidase
   O2 + Pyridoxine 5-phosphate => Hydrogen peroxide + Pyridoxal 5-phosphate  (cytosol)
   Genes: g.1842.peg.1938

7. pyridoxine 5-phosphate oxidase (anaerboic
   NAD+ + Pyridoxine 5-phosphate => H+ + NADH + Pyridoxal 5-phosphate  (cytosol)
   Genes: 502800.3.peg.1857

8. NAD-dependent threonine 4-phosphate dehydrogenase
   NAD+ + O-Phospho-4-hydroxy-L-threonine <=> 2-Amino-3-oxo-4-phosphonooxybutyrate + H+ + NADH  (cytosol)
   Genes: g.1842.peg.3921 or g.1842.peg.3921

9. 4-hydroxythreonine-4-phosphate dehydrogenase
   2-Amino-3-oxo-4-phosphonooxybutyrate + H+ => 3-Amino-2-oxopropyl phosphate + CO2  (cytosol)
   Genes: g.1842.peg.3921

10. pyridoxine 5-phosphate synthase
   3-Amino-2-oxopropyl phosphate + 1-deoxy-D-xylulose 5-phosphate => 2 H2O + H+ + Pyridoxine 5-phosphate + phosphate  (cytosol)
   Genes: g.1842.peg.115

11. Pyridoxamine Kinase, EC 2.7.1.35
   ATP + Pyridoxamine => ADP + H+ + Pyridoxamine 5-phosphate  (cytosol)
   Genes: g.1842.peg.1690 or g.1842.peg.3100

12. Pyridoxamine 5-Phosphate Oxidase
   H2O + O2 + Pyridoxamine 5-phosphate => Hydrogen peroxide + Ammonium + Pyridoxal 5-phosphate  (cytosol)
   Genes: 502800.3.peg.1857

13. Pyridoxal Kinase, EC 2.7.1.35
   ATP + Pyridoxal => ADP + H+ + Pyridoxal 5-phosphate  (cytosol)
   Genes: 502800.3.peg.1859

14. Pyridoxine Kinase, EC 2.7.1.35
   ATP + Pyridoxine => ADP + H+ + Pyridoxine 5-phosphate  (cytosol)
   Genes: g.1842.peg.1690 or g.1842.peg.3100

Subsystem: Vitamin B6 metabolism